Thiamine Metabolism in Mus musculus
Subsystem of all_models_refined (auz107/DS_Lab), a genome-scale metabolic model of Mus musculus. It holds 6 reactions and 2 genes.

reaction | equation | compartment | EC | gene rule | PMID
Thiamin pyrophosphatase, mitochondrial | H2O + Thiamine diphosphate -> H+ + Phosphate + Thiamin monophosphate | mitochondrion | 3.6.1, 3.6.1.-, 3.6.1.15 | - | -
Thiamin pyrophosphatase | H2O + Thiamine diphosphate -> H+ + Phosphate + Thiamin monophosphate | cytosol | 3.6.1, 3.6.1.-, 3.6.1.15 | - | -
Thiamin phosphatase | H2O + Thiamin monophosphate -> Phosphate + Thiamin | cytosol | 3.1.3.2 | - | -
Thiamine diphosphokinase | ATP C10H12N5O13P3 + Thiamin -> AMP C10H12N5O7P + H+ + Thiamine diphosphate | cytosol | 2.7.6.2 | Tpk1 | -
Thiamine diphosphate kinase | ATP C10H12N5O13P3 + Thiamine diphosphate -> ADP C10H12N5O10P2 + Thiamin triphosphate C12H16N4O10P3S | cytosol | 2.7.4.15, 2.7.6.2 | - | -
Thiamine-triphosphatase | H2O + Thiamin triphosphate C12H16N4O10P3S -> H+ + Phosphate + Thiamine diphosphate | cytosol | 3.6.1.28 | Thtpa | -